Reactions with no subsystem in an organism or community that the file does not name (part 36 of 107)
Subsystem of modelKMX_COL (edkerk/pcSecYeastSpecies), a genome-scale metabolic model of an organism or community that the file does not name. It holds 17128 reactions and 738 genes.

reaction | equation | compartment | EC | gene rule | PMID
KLMA 80037 OG M1 M8 GLNG Golgi N linked glycosylation II sec MPOLI complex | 5 GDP-alpha-D-mannose[Golgi] + KLMA 80037 OG M1 M8 GNG G1[Golgi] → 5 GDP[Golgi] + KLMA 80037 OG M1 M8 GNG G2[Golgi] | Golgi | - | - | -
KLMA 80037 OG M1 M8 GLNG Golgi N linked glycosylation III sec MPoLII complex | 39 GDP-alpha-D-mannose[Golgi] + KLMA 80037 OG M1 M8 GNG G2[Golgi] → 39 GDP[Golgi] + KLMA 80037 OG M1 M8 GNG G3[Golgi] | Golgi | - | - | -
KLMA 80037 OG M1 M8 GLNG Golgi N linked glycosylation II sec Mnn1p Mnn2p Mnn5p complex | 5 GDP-alpha-D-mannose[Golgi] + KLMA 80037 OG M1 M8 GNG G3[Golgi] → 5 GDP[Golgi] + KLMA 80037 OG M1 M8 GNG G4[Golgi] | Golgi | - | - | -
KLMA 80037 OG M1 M8 GNG G4 GLOG Golgi O linked manosylation I sec Kre2p ktr1p ktr3p complex | 6 GDP-alpha-D-mannose[Golgi] + KLMA 80037 OG M1 M8 GNG G4[Golgi] → 6 GDP[Golgi] + KLMA 80037 OG M1 M8 GNG G4 GOG G1[Golgi] | Golgi | - | - | -
KLMA 80037 OG M1 M8 GNG G4 GLOG Golgi O linked manosylation II sec Mnn1p complex | 4 GDP-alpha-D-mannose[Golgi] + KLMA 80037 OG M1 M8 GNG G4 GOG G1[Golgi] → 4 GDP[Golgi] + KLMA 80037 OG M1 M8 GNG G4 GOG G2[Golgi] | Golgi | - | - | -
KLMA_80037_OG_M1_M8_GNG_G4_GOG_G2 Mature | KLMA 80037 OG M1 M8 GNG G4 GOG G2[Golgi] → KLMA 80037 OG M1 M8 GNG G4 GOG G2 mature[Golgi] | Golgi | - | - | -
KLMA_80045_ERAD2B | KLMA_80045_misf → KLMA_80045_misf_G1 | endoplasmic reticulum | - | - | -
KLMA_80045_ER no real function3 | KLMA_80045_misf_G1 → KLMA_80045_misf_G2 | endoplasmic reticulum | - | - | -
KLMA_80045_ER no real function4 | KLMA_80045_misf_G2 → KLMA_80045_misf_G3 | endoplasmic reticulum | - | - | -
KLMA 80045 GPImisfoldII | KLMA_80045_misf_G3 → KLMA_80045_misf_G4 | endoplasmic reticulum | - | - | -
KLMA_80045_Survaliancecplx formation of misfoled protein_Yos9p_Hrd3p_Hrd1p_Usa1p_Der1p | KLMA_80045_misf_G4 → KLMA_80045_misf_G5 | endoplasmic reticulum | - | - | -
KLMA 80045 ERAD sec Dsk2p Rad23p Uba1p complex | KLMA 80045 misf G6 → KLMA 80045 misfolding | cytoplasm | - | - | -
KLMA_80045_degradation_misfolding_c | KLMA 80045 misfolding → KLMA 80045 subunit | cytoplasm | - | - | -
r_KLMA_80045_subunit_degradation | 317 ATP + 317 H2O + KLMA 80045 subunit → 317 H+ + 317 ADP + 317 phosphate + 14 L-glycine + 25 L-serine + 15 L-glutamate + 8 L-glutamine + 12 L-aspartate + 10 L-alanine + 9 L-asparagine + 11 L-arginine + 7 L-threonine + 3 L-cysteine + 5 L-tryptophan + 10 L-methionine + 26 L-leucine + 25 L-valine + 6 L-isoleucine + 12 L-lysine + 10 L-proline + 10 L-histidine + 18 L-phenylalanine + 9 L-tyrosine | cytoplasm | - | - | -
KLMA_80045_cycle_accumulation | KLMA_80045_misf → KLMA_80045_misf2 | endoplasmic reticulum | - | - | -
KLMA_80045 Mature | KLMA_80045[Golgi] → KLMA 80045 mature[Golgi] | Golgi | - | - | -
KLMA_80045_mature_GLER3_final demand | KLMA_80045_mature → KLMA_80045_folding | endoplasmic reticulum | - | - | -
KLMA 80049 M9 ERAD2B | KLMA_80049_M9_misf → KLMA_80049_M9_misf_G1 | endoplasmic reticulum | - | - | -
KLMA 80049 M9 GPImisfoldII | KLMA_80049_M9_misf_G3 → KLMA_80049_M9_misf_G4 | endoplasmic reticulum | - | - | -
KLMA 80049 M9 sec Cue1p Ubc6p Ubc7p Hrd1p Hrd3p Der1p complex | KLMA_80049_M9_misf_G4 → KLMA_80049_M9_misf_G5 | endoplasmic reticulum | - | - | -
KLMA 80049 M9 ERADM2 sec Cue1p Ubc6p Ubc7p Doa10p complex | KLMA_80049_M9_misf_G4 → KLMA_80049_M9_misf_G5 | endoplasmic reticulum | - | - | -
KLMA_80049_degradation_misfolding_c | KLMA 80049 misfolding → KLMA 80049 subunit | cytoplasm | - | - | -
r_KLMA_80049_subunit_degradation | 625 ATP + 625 H2O + KLMA 80049 subunit → 625 H+ + 625 ADP + 625 phosphate + 35 L-glycine + 25 L-serine + 36 L-glutamate + 11 L-glutamine + 37 L-aspartate + 25 L-alanine + 22 L-asparagine + 22 L-arginine + 20 L-threonine + 3 L-cysteine + 7 L-tryptophan + 16 L-methionine + 54 L-leucine + 27 L-valine + 17 L-isoleucine + 36 L-lysine + 22 L-proline + 15 L-histidine + 28 L-phenylalanine + 24 L-tyrosine | cytoplasm | - | - | -
KLMA 80049 M9 cycle accumulation | KLMA_80049_M9_misf → KLMA_80049_M9_misf2 | endoplasmic reticulum | - | - | -
KLMA 80049 M8 GLNG Golgi N linked glycosylation I sec Och1p complex | 3 GDP-alpha-D-mannose[Golgi] + KLMA 80049 M8[Golgi] → 3 GDP[Golgi] + KLMA 80049 M8 GNG G1[Golgi] | Golgi | - | - | -
KLMA 80049 M8 GLNG Golgi N linked glycosylation II sec MPOLI complex | 3 GDP-alpha-D-mannose[Golgi] + KLMA 80049 M8 GNG G1[Golgi] → 3 GDP[Golgi] + KLMA 80049 M8 GNG G2[Golgi] | Golgi | - | - | -
KLMA 80049 M8 GLNG Golgi N linked glycosylation III sec MPoLII complex | 23.4 GDP-alpha-D-mannose[Golgi] + KLMA 80049 M8 GNG G2[Golgi] → 23.4 GDP[Golgi] + KLMA 80049 M8 GNG G3[Golgi] | Golgi | - | - | -
KLMA 80049 M8 GLNG Golgi N linked glycosylation II sec Mnn1p Mnn2p Mnn5p complex | 3 GDP-alpha-D-mannose[Golgi] + KLMA 80049 M8 GNG G3[Golgi] → 3 GDP[Golgi] + KLMA 80049 M8 GNG G4[Golgi] | Golgi | - | - | -
KLMA_80049_M8_GNG_G4 Mature | KLMA 80049 M8 GNG G4[Golgi] → KLMA 80049 M8 GNG G4 mature[Golgi] | Golgi | - | - | -
KLMA_80049_M8_GNG_G4_mature_GLER3_final demand | KLMA_80049_mature → KLMA_80049_folding | endoplasmic reticulum | - | - | -
KLMA_80054_ERAD2B | KLMA_80054_misf → KLMA_80054_misf_G1 | endoplasmic reticulum | - | - | -
KLMA_80054_ER no real function3 | KLMA_80054_misf_G1 → KLMA_80054_misf_G2 | endoplasmic reticulum | - | - | -
KLMA_80054_ER no real function4 | KLMA_80054_misf_G2 → KLMA_80054_misf_G3 | endoplasmic reticulum | - | - | -
KLMA 80054 GPImisfoldII | KLMA_80054_misf_G3 → KLMA_80054_misf_G4 | endoplasmic reticulum | - | - | -
KLMA_80054_Survaliancecplx formation of misfoled protein_Yos9p_Hrd3p_Hrd1p_Usa1p_Der1p | KLMA_80054_misf_G4 → KLMA_80054_misf_G5 | endoplasmic reticulum | - | - | -
KLMA 80054 ERAD sec Dsk2p Rad23p Uba1p complex | KLMA 80054 misf G6 → KLMA 80054 misfolding | cytoplasm | - | - | -
KLMA_80054_degradation_misfolding_c | KLMA 80054 misfolding → KLMA 80054 subunit | cytoplasm | - | - | -
r_KLMA_80054_subunit_degradation | 751 ATP + 751 H2O + KLMA 80054 subunit → 751 H+ + 751 ADP + 751 phosphate + 41 L-glycine + 56 L-serine + 24 L-glutamate + 9 L-glutamine + 23 L-aspartate + 51 L-alanine + 26 L-asparagine + 16 L-arginine + 28 L-threonine + 10 L-cysteine + 15 L-tryptophan + 12 L-methionine + 64 L-leucine + 45 L-valine + 48 L-isoleucine + 32 L-lysine + 22 L-proline + 8 L-histidine + 34 L-phenylalanine + 15 L-tyrosine | cytoplasm | - | - | -
KLMA_80054_cycle_accumulation | KLMA_80054_misf → KLMA_80054_misf2 | endoplasmic reticulum | - | - | -
KLMA_80054 Mature | KLMA_80054[Golgi] → KLMA 80054 mature[Golgi] | Golgi | - | - | -
KLMA 80062 M9 ERAD2B | KLMA_80062_M9_misf → KLMA_80062_M9_misf_G1 | endoplasmic reticulum | - | - | -
KLMA 80062 M9 GPImisfoldII | KLMA_80062_M9_misf_G3 → KLMA_80062_M9_misf_G4 | endoplasmic reticulum | - | - | -
KLMA 80062 M9 sec Cue1p Ubc6p Ubc7p Hrd1p Hrd3p Der1p complex | KLMA_80062_M9_misf_G4 → KLMA_80062_M9_misf_G5 | endoplasmic reticulum | - | - | -
KLMA 80062 M9 ERADM2 sec Cue1p Ubc6p Ubc7p Doa10p complex | KLMA_80062_M9_misf_G4 → KLMA_80062_M9_misf_G5 | endoplasmic reticulum | - | - | -
KLMA_80062_degradation_misfolding_c | KLMA 80062 misfolding → KLMA 80062 subunit | cytoplasm | - | - | -
r_KLMA_80062_subunit_degradation | 964 ATP + 964 H2O + KLMA 80062 subunit → 964 H+ + 964 ADP + 964 phosphate + 43 L-glycine + 56 L-serine + 59 L-glutamate + 27 L-glutamine + 50 L-aspartate + 33 L-alanine + 34 L-asparagine + 38 L-arginine + 31 L-threonine + 11 L-cysteine + 17 L-tryptophan + 20 L-methionine + 60 L-leucine + 33 L-valine + 50 L-isoleucine + 60 L-lysine + 24 L-proline + 21 L-histidine + 46 L-phenylalanine + 30 L-tyrosine | cytoplasm | - | - | -
KLMA 80062 M9 cycle accumulation | KLMA_80062_M9_misf → KLMA_80062_M9_misf2 | endoplasmic reticulum | - | - | -
KLMA 80062 M8 GLNG Golgi N linked glycosylation I sec Och1p complex | GDP-alpha-D-mannose[Golgi] + KLMA 80062 M8[Golgi] → GDP[Golgi] + KLMA 80062 M8 GNG G1[Golgi] | Golgi | - | - | -
KLMA 80062 M8 GLNG Golgi N linked glycosylation II sec MPOLI complex | GDP-alpha-D-mannose[Golgi] + KLMA 80062 M8 GNG G1[Golgi] → GDP[Golgi] + KLMA 80062 M8 GNG G2[Golgi] | Golgi | - | - | -
KLMA 80062 M8 GLNG Golgi N linked glycosylation III sec MPoLII complex | 7.8 GDP-alpha-D-mannose[Golgi] + KLMA 80062 M8 GNG G2[Golgi] → 7.8 GDP[Golgi] + KLMA 80062 M8 GNG G3[Golgi] | Golgi | - | - | -
KLMA 80062 M8 GLNG Golgi N linked glycosylation II sec Mnn1p Mnn2p Mnn5p complex | GDP-alpha-D-mannose[Golgi] + KLMA 80062 M8 GNG G3[Golgi] → GDP[Golgi] + KLMA 80062 M8 GNG G4[Golgi] | Golgi | - | - | -
KLMA_80062_M8_GNG_G4 Mature | KLMA 80062 M8 GNG G4[Golgi] → KLMA 80062 M8 GNG G4 mature[Golgi] | Golgi | - | - | -
KLMA_80062_M8_GNG_G4_mature_GLER3_final demand | KLMA_80062_mature → KLMA_80062_folding | endoplasmic reticulum | - | - | -
KLMA 80063 OG M1 ERAD2B | KLMA_80063_OG_M1_misf → KLMA_80063_OG_M1_misf_G1 | endoplasmic reticulum | - | - | -
KLMA_80063_OG_M1_ER no real function3 | KLMA_80063_OG_M1_misf_G1 → KLMA_80063_OG_M1_misf_G2 | endoplasmic reticulum | - | - | -
KLMA_80063_OG_M1_ER no real function4 | KLMA_80063_OG_M1_misf_G2 → KLMA_80063_OG_M1_misf_G3 | endoplasmic reticulum | - | - | -
KLMA 80063 OG M1 GPImisfoldII | KLMA_80063_OG_M1_misf_G3 → KLMA_80063_OG_M1_misf_G4 | endoplasmic reticulum | - | - | -
KLMA 80063 OG M1 sec Cue1p Ubc6p Ubc7p Hrd1p Hrd3p Der1p complex | KLMA_80063_OG_M1_misf_G4 → KLMA_80063_OG_M1_misf_G5 | endoplasmic reticulum | - | - | -
KLMA 80063 OG M1 ERADM2 sec Cue1p Ubc6p Ubc7p Doa10p complex | KLMA_80063_OG_M1_misf_G4 → KLMA_80063_OG_M1_misf_G5 | endoplasmic reticulum | - | - | -
KLMA_80063_degradation_misfolding_c | KLMA 80063 misfolding → KLMA 80063 subunit | cytoplasm | - | - | -
r_KLMA_80063_subunit_degradation | 694 ATP + 694 H2O + KLMA 80063 subunit → 694 H+ + 694 ADP + 694 phosphate + 46 L-glycine + 25 L-serine + 42 L-glutamate + 15 L-glutamine + 37 L-aspartate + 31 L-alanine + 20 L-asparagine + 19 L-arginine + 35 L-threonine + 3 L-cysteine + 12 L-tryptophan + 14 L-methionine + 47 L-leucine + 17 L-valine + 33 L-isoleucine + 37 L-lysine + 33 L-proline + 13 L-histidine + 28 L-phenylalanine + 28 L-tyrosine | cytoplasm | - | - | -
KLMA 80063 OG M1 cycle accumulation | KLMA_80063_OG_M1_misf → KLMA_80063_OG_M1_misf2 | endoplasmic reticulum | - | - | -
KLMA 80063 OG M1 GLOG Golgi O linked manosylation I sec Kre2p ktr1p ktr3p complex | 3 GDP-alpha-D-mannose[Golgi] + KLMA 80063 OG M1[Golgi] → 3 GDP[Golgi] + KLMA 80063 OG M1 GOG G1[Golgi] | Golgi | - | - | -
KLMA 80063 OG M1 GLOG Golgi O linked manosylation II sec Mnn1p complex | 2 GDP-alpha-D-mannose[Golgi] + KLMA 80063 OG M1 GOG G1[Golgi] → 2 GDP[Golgi] + KLMA 80063 OG M1 GOG G2[Golgi] | Golgi | - | - | -
KLMA_80063_OG_M1_GOG_G2 Mature | KLMA 80063 OG M1 GOG G2[Golgi] → KLMA 80063 OG M1 GOG G2 mature[Golgi] | Golgi | - | - | -
KLMA_80063_OG_M1_GOG_G2_mature_GLER3_final demand | KLMA_80063_mature → KLMA_80063_folding | endoplasmic reticulum | - | - | -
KLMA 80064 M9 ERAD2B | KLMA_80064_M9_misf → KLMA_80064_M9_misf_G1 | endoplasmic reticulum | - | - | -
KLMA 80064 M9 GPImisfoldII | KLMA_80064_M9_misf_G3 → KLMA_80064_M9_misf_G4 | endoplasmic reticulum | - | - | -
KLMA 80064 M9 sec Cue1p Ubc6p Ubc7p Hrd1p Hrd3p Der1p complex | KLMA_80064_M9_misf_G4 → KLMA_80064_M9_misf_G5 | endoplasmic reticulum | - | - | -
KLMA 80064 M9 ERADM2 sec Cue1p Ubc6p Ubc7p Doa10p complex | KLMA_80064_M9_misf_G4 → KLMA_80064_M9_misf_G5 | endoplasmic reticulum | - | - | -
KLMA_80064_degradation_misfolding_c | KLMA 80064 misfolding → KLMA 80064 subunit | cytoplasm | - | - | -
r_KLMA_80064_subunit_degradation | 946 ATP + 946 H2O + KLMA 80064 subunit → 946 H+ + 946 ADP + 946 phosphate + 41 L-glycine + 50 L-serine + 68 L-glutamate + 30 L-glutamine + 42 L-aspartate + 36 L-alanine + 39 L-asparagine + 32 L-arginine + 30 L-threonine + 12 L-cysteine + 15 L-tryptophan + 17 L-methionine + 59 L-leucine + 37 L-valine + 47 L-isoleucine + 59 L-lysine + 26 L-proline + 18 L-histidine + 47 L-phenylalanine + 24 L-tyrosine | cytoplasm | - | - | -
KLMA 80064 M9 cycle accumulation | KLMA_80064_M9_misf → KLMA_80064_M9_misf2 | endoplasmic reticulum | - | - | -
KLMA 80064 M8 GLNG Golgi N linked glycosylation I sec Och1p complex | GDP-alpha-D-mannose[Golgi] + KLMA 80064 M8[Golgi] → GDP[Golgi] + KLMA 80064 M8 GNG G1[Golgi] | Golgi | - | - | -
KLMA 80064 M8 GLNG Golgi N linked glycosylation II sec MPOLI complex | GDP-alpha-D-mannose[Golgi] + KLMA 80064 M8 GNG G1[Golgi] → GDP[Golgi] + KLMA 80064 M8 GNG G2[Golgi] | Golgi | - | - | -
KLMA 80064 M8 GLNG Golgi N linked glycosylation III sec MPoLII complex | 7.8 GDP-alpha-D-mannose[Golgi] + KLMA 80064 M8 GNG G2[Golgi] → 7.8 GDP[Golgi] + KLMA 80064 M8 GNG G3[Golgi] | Golgi | - | - | -
KLMA 80064 M8 GLNG Golgi N linked glycosylation II sec Mnn1p Mnn2p Mnn5p complex | GDP-alpha-D-mannose[Golgi] + KLMA 80064 M8 GNG G3[Golgi] → GDP[Golgi] + KLMA 80064 M8 GNG G4[Golgi] | Golgi | - | - | -
KLMA_80064_M8_GNG_G4 Mature | KLMA 80064 M8 GNG G4[Golgi] → KLMA 80064 M8 GNG G4 mature[Golgi] | Golgi | - | - | -
KLMA_80064_M8_GNG_G4_mature_GLER3_final demand | KLMA_80064_mature → KLMA_80064_folding | endoplasmic reticulum | - | - | -
KLMA_80068_ERAD2B | KLMA_80068_misf → KLMA_80068_misf_G1 | endoplasmic reticulum | - | - | -
KLMA_80068_ER no real function3 | KLMA_80068_misf_G1 → KLMA_80068_misf_G2 | endoplasmic reticulum | - | - | -
KLMA_80068_ER no real function4 | KLMA_80068_misf_G2 → KLMA_80068_misf_G3 | endoplasmic reticulum | - | - | -
KLMA 80068 GPImisfoldII | KLMA_80068_misf_G3 → KLMA_80068_misf_G4 | endoplasmic reticulum | - | - | -
KLMA_80068_Survaliancecplx formation of misfoled protein_Yos9p_Hrd3p_Hrd1p_Usa1p_Der1p | KLMA_80068_misf_G4 → KLMA_80068_misf_G5 | endoplasmic reticulum | - | - | -
KLMA 80068 ERAD sec Dsk2p Rad23p Uba1p complex | KLMA 80068 misf G6 → KLMA 80068 misfolding | cytoplasm | - | - | -
KLMA_80068_degradation_misfolding_c | KLMA 80068 misfolding → KLMA 80068 subunit | cytoplasm | - | - | -
r_KLMA_80068_subunit_degradation | 408 ATP + 408 H2O + KLMA 80068 subunit → 408 H+ + 408 ADP + 408 phosphate + 26 L-glycine + 32 L-serine + 10 L-glutamate + 11 L-glutamine + 10 L-aspartate + 22 L-alanine + 7 L-asparagine + 15 L-arginine + 21 L-threonine + 4 L-cysteine + 8 L-tryptophan + 9 L-methionine + 24 L-leucine + 25 L-valine + 15 L-isoleucine + 21 L-lysine + 13 L-proline + 4 L-histidine + 23 L-phenylalanine + 15 L-tyrosine | cytoplasm | - | - | -
KLMA_80068_cycle_accumulation | KLMA_80068_misf → KLMA_80068_misf2 | endoplasmic reticulum | - | - | -
KLMA_80068 Mature | KLMA_80068[Golgi] → KLMA 80068 mature[Golgi] | Golgi | - | - | -
KLMA 80071 OG M1 M9 ERAD2B | KLMA_80071_OG_M1_M9_misf → KLMA_80071_OG_M1_M9_misf_G1 | endoplasmic reticulum | - | - | -
KLMA 80071 OG M1 M9 GPImisfoldII | KLMA_80071_OG_M1_M9_misf_G3 → KLMA_80071_OG_M1_M9_misf_G4 | endoplasmic reticulum | - | - | -
KLMA_80071_OG_M1_M9_Survaliancecplx formation of misfoled protein_Yos9p_Hrd3p_Hrd1p_Usa1p_Der1p | KLMA_80071_OG_M1_M9_misf_G4 → KLMA_80071_OG_M1_M9_misf_G5 | endoplasmic reticulum | - | - | -
KLMA_80071_degradation_misfolding_c | KLMA 80071 misfolding → KLMA 80071 subunit | cytoplasm | - | - | -
r_KLMA_80071_subunit_degradation | 737 ATP + 737 H2O + KLMA 80071 subunit → 737 H+ + 737 ADP + 737 phosphate + 53 L-glycine + 44 L-serine + 29 L-glutamate + 14 L-glutamine + 24 L-aspartate + 45 L-alanine + 21 L-asparagine + 20 L-arginine + 30 L-threonine + 13 L-cysteine + 16 L-tryptophan + 18 L-methionine + 58 L-leucine + 25 L-valine + 44 L-isoleucine + 20 L-lysine + 22 L-proline + 6 L-histidine + 32 L-phenylalanine + 34 L-tyrosine | cytoplasm | - | - | -
KLMA 80071 OG M1 M9 cycle accumulation | KLMA_80071_OG_M1_M9_misf → KLMA_80071_OG_M1_M9_misf2 | endoplasmic reticulum | - | - | -
KLMA 80071 OG M1 M8 GLNG Golgi N linked glycosylation I sec Och1p complex | 5 GDP-alpha-D-mannose[Golgi] + KLMA 80071 OG M1 M8[Golgi] → 5 GDP[Golgi] + KLMA 80071 OG M1 M8 GNG G1[Golgi] | Golgi | - | - | -
KLMA 80071 OG M1 M8 GLNG Golgi N linked glycosylation II sec MPOLI complex | 5 GDP-alpha-D-mannose[Golgi] + KLMA 80071 OG M1 M8 GNG G1[Golgi] → 5 GDP[Golgi] + KLMA 80071 OG M1 M8 GNG G2[Golgi] | Golgi | - | - | -
KLMA 80071 OG M1 M8 GLNG Golgi N linked glycosylation III sec MPoLII complex | 39 GDP-alpha-D-mannose[Golgi] + KLMA 80071 OG M1 M8 GNG G2[Golgi] → 39 GDP[Golgi] + KLMA 80071 OG M1 M8 GNG G3[Golgi] | Golgi | - | - | -
KLMA 80071 OG M1 M8 GLNG Golgi N linked glycosylation II sec Mnn1p Mnn2p Mnn5p complex | 5 GDP-alpha-D-mannose[Golgi] + KLMA 80071 OG M1 M8 GNG G3[Golgi] → 5 GDP[Golgi] + KLMA 80071 OG M1 M8 GNG G4[Golgi] | Golgi | - | - | -
KLMA 80071 OG M1 M8 GNG G4 GLOG Golgi O linked manosylation I sec Kre2p ktr1p ktr3p complex | 6 GDP-alpha-D-mannose[Golgi] + KLMA 80071 OG M1 M8 GNG G4[Golgi] → 6 GDP[Golgi] + KLMA 80071 OG M1 M8 GNG G4 GOG G1[Golgi] | Golgi | - | - | -
KLMA 80071 OG M1 M8 GNG G4 GLOG Golgi O linked manosylation II sec Mnn1p complex | 4 GDP-alpha-D-mannose[Golgi] + KLMA 80071 OG M1 M8 GNG G4 GOG G1[Golgi] → 4 GDP[Golgi] + KLMA 80071 OG M1 M8 GNG G4 GOG G2[Golgi] | Golgi | - | - | -
KLMA_80071_OG_M1_M8_GNG_G4_GOG_G2 Mature | KLMA 80071 OG M1 M8 GNG G4 GOG G2[Golgi] → KLMA 80071 OG M1 M8 GNG G4 GOG G2 mature[Golgi] | Golgi | - | - | -
KLMA 80074 M9 ERAD2B | KLMA_80074_M9_misf → KLMA_80074_M9_misf_G1 | endoplasmic reticulum | - | - | -
KLMA 80074 M9 GPImisfoldII | KLMA_80074_M9_misf_G3 → KLMA_80074_M9_misf_G4 | endoplasmic reticulum | - | - | -
KLMA_80074_M9_Survaliancecplx formation of misfoled protein_Yos9p_Hrd3p_Hrd1p_Usa1p_Der1p | KLMA_80074_M9_misf_G4 → KLMA_80074_M9_misf_G5 | endoplasmic reticulum | - | - | -
KLMA_80074_degradation_misfolding_c | KLMA 80074 misfolding → KLMA 80074 subunit | cytoplasm | - | - | -
r_KLMA_80074_subunit_degradation | 642 ATP + 642 H2O + KLMA 80074 subunit → 642 H+ + 642 ADP + 642 phosphate + 32 L-glycine + 37 L-serine + 23 L-glutamate + 22 L-glutamine + 11 L-aspartate + 26 L-alanine + 17 L-asparagine + 18 L-arginine + 39 L-threonine + 16 L-cysteine + 7 L-tryptophan + 15 L-methionine + 57 L-leucine + 27 L-valine + 46 L-isoleucine + 23 L-lysine + 14 L-proline + 8 L-histidine + 31 L-phenylalanine + 26 L-tyrosine | cytoplasm | - | - | -
KLMA 80074 M9 cycle accumulation | KLMA_80074_M9_misf → KLMA_80074_M9_misf2 | endoplasmic reticulum | - | - | -
KLMA 80074 M8 GLNG Golgi N linked glycosylation I sec Och1p complex | 3 GDP-alpha-D-mannose[Golgi] + KLMA 80074 M8[Golgi] → 3 GDP[Golgi] + KLMA 80074 M8 GNG G1[Golgi] | Golgi | - | - | -
KLMA 80074 M8 GLNG Golgi N linked glycosylation II sec MPOLI complex | 3 GDP-alpha-D-mannose[Golgi] + KLMA 80074 M8 GNG G1[Golgi] → 3 GDP[Golgi] + KLMA 80074 M8 GNG G2[Golgi] | Golgi | - | - | -
KLMA 80074 M8 GLNG Golgi N linked glycosylation III sec MPoLII complex | 23.4 GDP-alpha-D-mannose[Golgi] + KLMA 80074 M8 GNG G2[Golgi] → 23.4 GDP[Golgi] + KLMA 80074 M8 GNG G3[Golgi] | Golgi | - | - | -
KLMA 80074 M8 GLNG Golgi N linked glycosylation II sec Mnn1p Mnn2p Mnn5p complex | 3 GDP-alpha-D-mannose[Golgi] + KLMA 80074 M8 GNG G3[Golgi] → 3 GDP[Golgi] + KLMA 80074 M8 GNG G4[Golgi] | Golgi | - | - | -
KLMA_80074_M8_GNG_G4 Mature | KLMA 80074 M8 GNG G4[Golgi] → KLMA 80074 M8 GNG G4 mature[Golgi] | Golgi | - | - | -
KLMA_80101_ERAD2B | KLMA_80101_misf → KLMA_80101_misf_G1 | endoplasmic reticulum | - | - | -
KLMA_80101_ER no real function3 | KLMA_80101_misf_G1 → KLMA_80101_misf_G2 | endoplasmic reticulum | - | - | -
KLMA_80101_ER no real function4 | KLMA_80101_misf_G2 → KLMA_80101_misf_G3 | endoplasmic reticulum | - | - | -
KLMA 80101 GPImisfoldII | KLMA_80101_misf_G3 → KLMA_80101_misf_G4 | endoplasmic reticulum | - | - | -
KLMA_80101_Survaliancecplx formation of misfoled protein_Yos9p_Hrd3p_Hrd1p_Usa1p_Der1p | KLMA_80101_misf_G4 → KLMA_80101_misf_G5 | endoplasmic reticulum | - | - | -
KLMA 80101 ERAD sec Dsk2p Rad23p Uba1p complex | KLMA 80101 misf G6 → KLMA 80101 misfolding | cytoplasm | - | - | -
KLMA_80101_degradation_misfolding_c | KLMA 80101 misfolding → KLMA 80101 subunit | cytoplasm | - | - | -
r_KLMA_80101_subunit_degradation | 742 ATP + 742 H2O + KLMA 80101 subunit → 742 H+ + 742 ADP + 742 phosphate + 51 L-glycine + 51 L-serine + 32 L-glutamate + 16 L-glutamine + 15 L-aspartate + 41 L-alanine + 17 L-asparagine + 29 L-arginine + 29 L-threonine + 3 L-cysteine + 6 L-tryptophan + 27 L-methionine + 63 L-leucine + 42 L-valine + 44 L-isoleucine + 26 L-lysine + 13 L-proline + 10 L-histidine + 34 L-phenylalanine + 23 L-tyrosine | cytoplasm | - | - | -
KLMA_80101_cycle_accumulation | KLMA_80101_misf → KLMA_80101_misf2 | endoplasmic reticulum | - | - | -
KLMA_80101 Mature | KLMA_80101[Golgi] → KLMA 80101 mature[Golgi] | Golgi | - | - | -
KLMA 80106 M9 ERAD2B | KLMA_80106_M9_misf → KLMA_80106_M9_misf_G1 | endoplasmic reticulum | - | - | -
KLMA 80106 M9 GPImisfoldII | KLMA_80106_M9_misf_G3 → KLMA_80106_M9_misf_G4 | endoplasmic reticulum | - | - | -
KLMA_80106_M9_Survaliancecplx formation of misfoled protein_Yos9p_Hrd3p_Hrd1p_Usa1p_Der1p | KLMA_80106_M9_misf_G4 → KLMA_80106_M9_misf_G5 | endoplasmic reticulum | - | - | -
KLMA_80106_degradation_misfolding_c | KLMA 80106 misfolding → KLMA 80106 subunit | cytoplasm | - | - | -
r_KLMA_80106_subunit_degradation | 354 ATP + 354 H2O + KLMA 80106 subunit → 354 H+ + 354 ADP + 354 phosphate + 17 L-glycine + 27 L-serine + 7 L-glutamate + 8 L-glutamine + 8 L-aspartate + 22 L-alanine + 11 L-asparagine + 16 L-arginine + 28 L-threonine + L-cysteine + 4 L-tryptophan + 9 L-methionine + 30 L-leucine + 9 L-valine + 21 L-isoleucine + 15 L-lysine + 10 L-proline + 4 L-histidine + 14 L-phenylalanine + 13 L-tyrosine | cytoplasm | - | - | -
KLMA 80106 M9 cycle accumulation | KLMA_80106_M9_misf → KLMA_80106_M9_misf2 | endoplasmic reticulum | - | - | -
KLMA 80106 M8 GLNG Golgi N linked glycosylation I sec Och1p complex | 2 GDP-alpha-D-mannose[Golgi] + KLMA 80106 M8[Golgi] → 2 GDP[Golgi] + KLMA 80106 M8 GNG G1[Golgi] | Golgi | - | - | -
KLMA 80106 M8 GLNG Golgi N linked glycosylation II sec MPOLI complex | 2 GDP-alpha-D-mannose[Golgi] + KLMA 80106 M8 GNG G1[Golgi] → 2 GDP[Golgi] + KLMA 80106 M8 GNG G2[Golgi] | Golgi | - | - | -
KLMA 80106 M8 GLNG Golgi N linked glycosylation III sec MPoLII complex | 15.6 GDP-alpha-D-mannose[Golgi] + KLMA 80106 M8 GNG G2[Golgi] → 15.6 GDP[Golgi] + KLMA 80106 M8 GNG G3[Golgi] | Golgi | - | - | -
KLMA 80106 M8 GLNG Golgi N linked glycosylation II sec Mnn1p Mnn2p Mnn5p complex | 2 GDP-alpha-D-mannose[Golgi] + KLMA 80106 M8 GNG G3[Golgi] → 2 GDP[Golgi] + KLMA 80106 M8 GNG G4[Golgi] | Golgi | - | - | -
KLMA_80106_M8_GNG_G4 Mature | KLMA 80106 M8 GNG G4[Golgi] → KLMA 80106 M8 GNG G4 mature[Golgi] | Golgi | - | - | -
KLMA 80122 GPI G6 OG M1 M9 ERAD2B | KLMA_80122_GPI_G6_OG_M1_M9_misf → KLMA_80122_GPI_G6_OG_M1_M9_misf_G1 | endoplasmic reticulum | - | - | -
KLMA_80122_GPI_G6_OG_M1_M9_Survaliancecplx formation of misfoled protein_Yos9p_Hrd3p_Hrd1p_Usa1p_Der1p | KLMA_80122_GPI_G6_OG_M1_M9_misf_G4 → KLMA_80122_GPI_G6_OG_M1_M9_misf_G5 | endoplasmic reticulum | - | - | -
KLMA_80122_degradation_misfolding_c | KLMA 80122 misfolding → KLMA 80122 subunit | cytoplasm | - | - | -
r_KLMA_80122_subunit_degradation | 478 ATP + 478 H2O + KLMA 80122 subunit → 478 H+ + 478 ADP + 478 phosphate + 30 L-glycine + 30 L-serine + 17 L-glutamate + 7 L-glutamine + 14 L-aspartate + 21 L-alanine + 19 L-asparagine + 13 L-arginine + 35 L-threonine + 3 L-cysteine + 7 L-tryptophan + 9 L-methionine + 49 L-leucine + 24 L-valine + 29 L-isoleucine + 8 L-lysine + 10 L-proline + 6 L-histidine + 24 L-phenylalanine + 14 L-tyrosine | cytoplasm | - | - | -
KLMA 80122 GPI G6 OG M1 M9 cycle accumulation | KLMA_80122_GPI_G6_OG_M1_M9_misf → KLMA_80122_GPI_G6_OG_M1_M9_misf2 | endoplasmic reticulum | - | - | -
KLMA 80122 GPI G6 OG M1 M8 GLNG Golgi N linked glycosylation I sec Och1p complex | GDP-alpha-D-mannose[Golgi] + KLMA 80122 GPI G6 OG M1 M8[Golgi] → GDP[Golgi] + KLMA 80122 GPI G6 OG M1 M8 GNG G1[Golgi] | Golgi | - | - | -
KLMA 80122 GPI G6 OG M1 M8 GLNG Golgi N linked glycosylation II sec MPOLI complex | GDP-alpha-D-mannose[Golgi] + KLMA 80122 GPI G6 OG M1 M8 GNG G1[Golgi] → GDP[Golgi] + KLMA 80122 GPI G6 OG M1 M8 GNG G2[Golgi] | Golgi | - | - | -
KLMA 80122 GPI G6 OG M1 M8 GLNG Golgi N linked glycosylation III sec MPoLII complex | 7.8 GDP-alpha-D-mannose[Golgi] + KLMA 80122 GPI G6 OG M1 M8 GNG G2[Golgi] → 7.8 GDP[Golgi] + KLMA 80122 GPI G6 OG M1 M8 GNG G3[Golgi] | Golgi | - | - | -
KLMA 80122 GPI G6 OG M1 M8 GLNG Golgi N linked glycosylation II sec Mnn1p Mnn2p Mnn5p complex | GDP-alpha-D-mannose[Golgi] + KLMA 80122 GPI G6 OG M1 M8 GNG G3[Golgi] → GDP[Golgi] + KLMA 80122 GPI G6 OG M1 M8 GNG G4[Golgi] | Golgi | - | - | -
KLMA 80122 GPI G6 OG M1 M8 GNG G4 GLOG Golgi O linked manosylation I sec Kre2p ktr1p ktr3p complex | 3 GDP-alpha-D-mannose[Golgi] + KLMA 80122 GPI G6 OG M1 M8 GNG G4[Golgi] → 3 GDP[Golgi] + KLMA 80122 GPI G6 OG M1 M8 GNG G4 GOG G1[Golgi] | Golgi | - | - | -
KLMA 80122 GPI G6 OG M1 M8 GNG G4 GLOG Golgi O linked manosylation II sec Mnn1p complex | 2 GDP-alpha-D-mannose[Golgi] + KLMA 80122 GPI G6 OG M1 M8 GNG G4 GOG G1[Golgi] → 2 GDP[Golgi] + KLMA 80122 GPI G6 OG M1 M8 GNG G4 GOG G2[Golgi] | Golgi | - | - | -
KLMA_80122_GPI_G6_OG_M1_M8_GNG_G4_GOG_G2 Mature | KLMA 80122 GPI G6 OG M1 M8 GNG G4 GOG G2[Golgi] → KLMA 80122 GPI G6 OG M1 M8 GNG G4 GOG G2 mature[Golgi] | Golgi | - | - | -
KLMA 80123 M9 ERAD2B | KLMA_80123_M9_misf → KLMA_80123_M9_misf_G1 | endoplasmic reticulum | - | - | -
KLMA 80123 M9 GPImisfoldII | KLMA_80123_M9_misf_G3 → KLMA_80123_M9_misf_G4 | endoplasmic reticulum | - | - | -
KLMA_80123_M9_Survaliancecplx formation of misfoled protein_Yos9p_Hrd3p_Hrd1p_Usa1p_Der1p | KLMA_80123_M9_misf_G4 → KLMA_80123_M9_misf_G5 | endoplasmic reticulum | - | - | -
KLMA_80123_degradation_misfolding_c | KLMA 80123 misfolding → KLMA 80123 subunit | cytoplasm | - | - | -
r_KLMA_80123_subunit_degradation | 503 ATP + 503 H2O + KLMA 80123 subunit → 503 H+ + 503 ADP + 503 phosphate + 20 L-glycine + 35 L-serine + 23 L-glutamate + 11 L-glutamine + 22 L-aspartate + 16 L-alanine + 8 L-asparagine + 23 L-arginine + 21 L-threonine + 9 L-cysteine + 9 L-tryptophan + 13 L-methionine + 37 L-leucine + 38 L-valine + 25 L-isoleucine + 19 L-lysine + 4 L-proline + 8 L-histidine + 23 L-phenylalanine + 24 L-tyrosine | cytoplasm | - | - | -
KLMA 80123 M9 cycle accumulation | KLMA_80123_M9_misf → KLMA_80123_M9_misf2 | endoplasmic reticulum | - | - | -
KLMA 80123 M8 GLNG Golgi N linked glycosylation I sec Och1p complex | GDP-alpha-D-mannose[Golgi] + KLMA 80123 M8[Golgi] → GDP[Golgi] + KLMA 80123 M8 GNG G1[Golgi] | Golgi | - | - | -
KLMA 80123 M8 GLNG Golgi N linked glycosylation II sec MPOLI complex | GDP-alpha-D-mannose[Golgi] + KLMA 80123 M8 GNG G1[Golgi] → GDP[Golgi] + KLMA 80123 M8 GNG G2[Golgi] | Golgi | - | - | -
KLMA 80123 M8 GLNG Golgi N linked glycosylation III sec MPoLII complex | 7.8 GDP-alpha-D-mannose[Golgi] + KLMA 80123 M8 GNG G2[Golgi] → 7.8 GDP[Golgi] + KLMA 80123 M8 GNG G3[Golgi] | Golgi | - | - | -
KLMA 80123 M8 GLNG Golgi N linked glycosylation II sec Mnn1p Mnn2p Mnn5p complex | GDP-alpha-D-mannose[Golgi] + KLMA 80123 M8 GNG G3[Golgi] → GDP[Golgi] + KLMA 80123 M8 GNG G4[Golgi] | Golgi | - | - | -
KLMA_80123_M8_GNG_G4 Mature | KLMA 80123 M8 GNG G4[Golgi] → KLMA 80123 M8 GNG G4 mature[Golgi] | Golgi | - | - | -
KLMA_80130 folding into m | KLMA 80130 peptide → KLMA 80130 folding | mitochondrion | - | - | -
KLMA_80130 Misfolding | KLMA 80130 folding → KLMA 80130 misfolding | mitochondrion | - | - | -
KLMA_80130 Misfolding | KLMA 80130 misfolding → KLMA 80130 subunit | mitochondrion | - | - | -
KLMA_80139 folding into m | KLMA 80139 peptide → KLMA 80139 folding | mitochondrion | - | - | -
KLMA_80139 Misfolding | KLMA 80139 folding → KLMA 80139 misfolding | mitochondrion | - | - | -
KLMA_80139 Misfolding | KLMA 80139 misfolding → KLMA 80139 subunit | mitochondrion | - | - | -
KLMA 80151 M9 ERAD2B | KLMA_80151_M9_misf → KLMA_80151_M9_misf_G1 | endoplasmic reticulum | - | - | -
KLMA 80151 M9 GPImisfoldII | KLMA_80151_M9_misf_G3 → KLMA_80151_M9_misf_G4 | endoplasmic reticulum | - | - | -
KLMA_80151_M9_Survaliancecplx formation of misfoled protein_Yos9p_Hrd3p_Hrd1p_Usa1p_Der1p | KLMA_80151_M9_misf_G4 → KLMA_80151_M9_misf_G5 | endoplasmic reticulum | - | - | -
KLMA_80151_degradation_misfolding_c | KLMA 80151 misfolding → KLMA 80151 subunit | cytoplasm | - | - | -
r_KLMA_80151_subunit_degradation | 705 ATP + 705 H2O + KLMA 80151 subunit → 705 H+ + 705 ADP + 705 phosphate + 26 L-glycine + 48 L-serine + 28 L-glutamate + 9 L-glutamine + 31 L-aspartate + 29 L-alanine + 34 L-asparagine + 27 L-arginine + 26 L-threonine + 7 L-cysteine + 12 L-tryptophan + 9 L-methionine + 49 L-leucine + 28 L-valine + 47 L-isoleucine + 47 L-lysine + 22 L-proline + 8 L-histidine + 33 L-phenylalanine + 24 L-tyrosine | cytoplasm | - | - | -
KLMA 80151 M9 cycle accumulation | KLMA_80151_M9_misf → KLMA_80151_M9_misf2 | endoplasmic reticulum | - | - | -
KLMA 80151 M8 GLNG Golgi N linked glycosylation I sec Och1p complex | 3 GDP-alpha-D-mannose[Golgi] + KLMA 80151 M8[Golgi] → 3 GDP[Golgi] + KLMA 80151 M8 GNG G1[Golgi] | Golgi | - | - | -
KLMA 80151 M8 GLNG Golgi N linked glycosylation II sec MPOLI complex | 3 GDP-alpha-D-mannose[Golgi] + KLMA 80151 M8 GNG G1[Golgi] → 3 GDP[Golgi] + KLMA 80151 M8 GNG G2[Golgi] | Golgi | - | - | -
KLMA 80151 M8 GLNG Golgi N linked glycosylation III sec MPoLII complex | 23.4 GDP-alpha-D-mannose[Golgi] + KLMA 80151 M8 GNG G2[Golgi] → 23.4 GDP[Golgi] + KLMA 80151 M8 GNG G3[Golgi] | Golgi | - | - | -
KLMA 80151 M8 GLNG Golgi N linked glycosylation II sec Mnn1p Mnn2p Mnn5p complex | 3 GDP-alpha-D-mannose[Golgi] + KLMA 80151 M8 GNG G3[Golgi] → 3 GDP[Golgi] + KLMA 80151 M8 GNG G4[Golgi] | Golgi | - | - | -
KLMA_80151_M8_GNG_G4 Mature | KLMA 80151 M8 GNG G4[Golgi] → KLMA 80151 M8 GNG G4 mature[Golgi] | Golgi | - | - | -
KLMA_80159 folding into m | KLMA 80159 peptide → KLMA 80159 folding | mitochondrion | - | - | -
KLMA_80159 Misfolding | KLMA 80159 folding → KLMA 80159 misfolding | mitochondrion | - | - | -
KLMA_80159 Misfolding | KLMA 80159 misfolding → KLMA 80159 subunit | mitochondrion | - | - | -
KLMA_80174_ERAD2B | KLMA_80174_misf → KLMA_80174_misf_G1 | endoplasmic reticulum | - | - | -
KLMA_80174_ER no real function3 | KLMA_80174_misf_G1 → KLMA_80174_misf_G2 | endoplasmic reticulum | - | - | -
KLMA_80174_ER no real function4 | KLMA_80174_misf_G2 → KLMA_80174_misf_G3 | endoplasmic reticulum | - | - | -
KLMA 80174 GPImisfoldII | KLMA_80174_misf_G3 → KLMA_80174_misf_G4 | endoplasmic reticulum | - | - | -
KLMA_80174_Survaliancecplx formation of misfoled protein_Yos9p_Hrd3p_Hrd1p_Usa1p_Der1p | KLMA_80174_misf_G4 → KLMA_80174_misf_G5 | endoplasmic reticulum | - | - | -
KLMA 80174 ERAD sec Dsk2p Rad23p Uba1p complex | KLMA 80174 misf G6 → KLMA 80174 misfolding | cytoplasm | - | - | -
KLMA_80174_degradation_misfolding_c | KLMA 80174 misfolding → KLMA 80174 subunit | cytoplasm | - | - | -
r_KLMA_80174_subunit_degradation | 712 ATP + 712 H2O + KLMA 80174 subunit → 712 H+ + 712 ADP + 712 phosphate + 45 L-glycine + 48 L-serine + 20 L-glutamate + 15 L-glutamine + 22 L-aspartate + 44 L-alanine + 17 L-asparagine + 21 L-arginine + 31 L-threonine + 12 L-cysteine + 8 L-tryptophan + 20 L-methionine + 55 L-leucine + 39 L-valine + 44 L-isoleucine + 30 L-lysine + 19 L-proline + L-histidine + 34 L-phenylalanine + 24 L-tyrosine | cytoplasm | - | - | -
KLMA_80174_cycle_accumulation | KLMA_80174_misf → KLMA_80174_misf2 | endoplasmic reticulum | - | - | -
KLMA_80174 Mature | KLMA_80174[Golgi] → KLMA 80174 mature[Golgi] | Golgi | - | - | -
KLMA_80179_ERAD2B | KLMA_80179_misf → KLMA_80179_misf_G1 | endoplasmic reticulum | - | - | -
KLMA_80179_ER no real function3 | KLMA_80179_misf_G1 → KLMA_80179_misf_G2 | endoplasmic reticulum | - | - | -
KLMA_80179_ER no real function4 | KLMA_80179_misf_G2 → KLMA_80179_misf_G3 | endoplasmic reticulum | - | - | -
KLMA 80179 GPImisfoldII | KLMA_80179_misf_G3 → KLMA_80179_misf_G4 | endoplasmic reticulum | - | - | -
KLMA_80179_Survaliancecplx formation of misfoled protein_Yos9p_Hrd3p_Hrd1p_Usa1p_Der1p | KLMA_80179_misf_G4 → KLMA_80179_misf_G5 | endoplasmic reticulum | - | - | -
KLMA 80179 ERAD sec Dsk2p Rad23p Uba1p complex | KLMA 80179 misf G6 → KLMA 80179 misfolding | cytoplasm | - | - | -
KLMA_80179_degradation_misfolding_c | KLMA 80179 misfolding → KLMA 80179 subunit | cytoplasm | - | - | -
r_KLMA_80179_subunit_degradation | 666 ATP + 666 H2O + KLMA 80179 subunit → 666 H+ + 666 ADP + 666 phosphate + 44 L-glycine + 55 L-serine + 21 L-glutamate + 7 L-glutamine + 19 L-aspartate + 25 L-alanine + 18 L-asparagine + 14 L-arginine + 33 L-threonine + 15 L-cysteine + 6 L-tryptophan + 14 L-methionine + 54 L-leucine + 38 L-valine + 42 L-isoleucine + 28 L-lysine + 16 L-proline + 4 L-histidine + 39 L-phenylalanine + 22 L-tyrosine | cytoplasm | - | - | -
KLMA_80179_cycle_accumulation | KLMA_80179_misf → KLMA_80179_misf2 | endoplasmic reticulum | - | - | -
KLMA_80179 Mature | KLMA_80179[Golgi] → KLMA 80179 mature[Golgi] | Golgi | - | - | -
KLMA_80185_ERAD2B | KLMA_80185_misf → KLMA_80185_misf_G1 | endoplasmic reticulum | - | - | -
KLMA_80185_ER no real function3 | KLMA_80185_misf_G1 → KLMA_80185_misf_G2 | endoplasmic reticulum | - | - | -
KLMA_80185_ER no real function4 | KLMA_80185_misf_G2 → KLMA_80185_misf_G3 | endoplasmic reticulum | - | - | -
KLMA 80185 GPImisfoldII | KLMA_80185_misf_G3 → KLMA_80185_misf_G4 | endoplasmic reticulum | - | - | -
KLMA_80185_Survaliancecplx formation of misfoled protein_Yos9p_Hrd3p_Hrd1p_Usa1p_Der1p | KLMA_80185_misf_G4 → KLMA_80185_misf_G5 | endoplasmic reticulum | - | - | -
KLMA 80185 ERAD sec Dsk2p Rad23p Uba1p complex | KLMA 80185 misf G6 → KLMA 80185 misfolding | cytoplasm | - | - | -
KLMA_80185_degradation_misfolding_c | KLMA 80185 misfolding → KLMA 80185 subunit | cytoplasm | - | - | -
r_KLMA_80185_subunit_degradation | 378 ATP + 378 H2O + KLMA 80185 subunit → 378 H+ + 378 ADP + 378 phosphate + 23 L-glycine + 28 L-serine + 15 L-glutamate + 11 L-glutamine + 28 L-aspartate + 28 L-alanine + 17 L-asparagine + 4 L-arginine + 20 L-threonine + 4 L-cysteine + 10 L-tryptophan + 5 L-methionine + 19 L-leucine + 16 L-valine + 11 L-isoleucine + 17 L-lysine + 7 L-proline + 2 L-histidine + 16 L-phenylalanine + 11 L-tyrosine | cytoplasm | - | - | -
KLMA_80185_cycle_accumulation | KLMA_80185_misf → KLMA_80185_misf2 | endoplasmic reticulum | - | - | -
KLMA_80185 Mature | KLMA_80185[Golgi] → KLMA 80185 mature[Golgi] | Golgi | - | - | -
KLMA 80197 M9 ERAD2B | KLMA_80197_M9_misf → KLMA_80197_M9_misf_G1 | endoplasmic reticulum | - | - | -
KLMA 80197 M9 GPImisfoldII | KLMA_80197_M9_misf_G3 → KLMA_80197_M9_misf_G4 | endoplasmic reticulum | - | - | -
KLMA_80197_M9_Survaliancecplx formation of misfoled protein_Yos9p_Hrd3p_Hrd1p_Usa1p_Der1p | KLMA_80197_M9_misf_G4 → KLMA_80197_M9_misf_G5 | endoplasmic reticulum | - | - | -
KLMA_80197_degradation_misfolding_c | KLMA 80197 misfolding → KLMA 80197 subunit | cytoplasm | - | - | -
r_KLMA_80197_subunit_degradation | 2280 ATP + 2280 H2O + KLMA 80197 subunit → 2280 H+ + 2280 ADP + 2280 phosphate + 86 L-glycine + 148 L-serine + 88 L-glutamate + 67 L-glutamine + 73 L-aspartate + 81 L-alanine + 78 L-asparagine + 89 L-arginine + 103 L-threonine + 31 L-cysteine + 34 L-tryptophan + 34 L-methionine + 189 L-leucine + 85 L-valine + 156 L-isoleucine + 92 L-lysine + 73 L-proline + 35 L-histidine + 137 L-phenylalanine + 76 L-tyrosine | cytoplasm | - | - | -
KLMA 80197 M9 cycle accumulation | KLMA_80197_M9_misf → KLMA_80197_M9_misf2 | endoplasmic reticulum | - | - | -
KLMA 80197 M8 GLNG Golgi N linked glycosylation I sec Och1p complex | 9 GDP-alpha-D-mannose[Golgi] + KLMA 80197 M8[Golgi] → 9 GDP[Golgi] + KLMA 80197 M8 GNG G1[Golgi] | Golgi | - | - | -
KLMA 80197 M8 GLNG Golgi N linked glycosylation II sec MPOLI complex | 9 GDP-alpha-D-mannose[Golgi] + KLMA 80197 M8 GNG G1[Golgi] → 9 GDP[Golgi] + KLMA 80197 M8 GNG G2[Golgi] | Golgi | - | - | -
KLMA 80197 M8 GLNG Golgi N linked glycosylation III sec MPoLII complex | 70.2 GDP-alpha-D-mannose[Golgi] + KLMA 80197 M8 GNG G2[Golgi] → 70.2 GDP[Golgi] + KLMA 80197 M8 GNG G3[Golgi] | Golgi | - | - | -
KLMA 80197 M8 GLNG Golgi N linked glycosylation II sec Mnn1p Mnn2p Mnn5p complex | 9 GDP-alpha-D-mannose[Golgi] + KLMA 80197 M8 GNG G3[Golgi] → 9 GDP[Golgi] + KLMA 80197 M8 GNG G4[Golgi] | Golgi | - | - | -
KLMA_80197_M8_GNG_G4 Mature | KLMA 80197 M8 GNG G4[Golgi] → KLMA 80197 M8 GNG G4 mature[Golgi] | Golgi | - | - | -
KLMA_80204_ERAD2B | KLMA_80204_misf → KLMA_80204_misf_G1 | endoplasmic reticulum | - | - | -
KLMA_80204_ER no real function3 | KLMA_80204_misf_G1 → KLMA_80204_misf_G2 | endoplasmic reticulum | - | - | -
KLMA_80204_ER no real function4 | KLMA_80204_misf_G2 → KLMA_80204_misf_G3 | endoplasmic reticulum | - | - | -
KLMA 80204 GPImisfoldII | KLMA_80204_misf_G3 → KLMA_80204_misf_G4 | endoplasmic reticulum | - | - | -
KLMA 80204 sec Cue1p Ubc6p Ubc7p Hrd1p Hrd3p Der1p complex | KLMA_80204_misf_G4 → KLMA_80204_misf_G5 | endoplasmic reticulum | - | - | -
KLMA_80204_ERADM2_sec_Cue1p_Ubc6p_Ubc7p_Doa10p_complex | KLMA_80204_misf_G4 → KLMA_80204_misf_G5 | endoplasmic reticulum | - | - | -
KLMA 80204 ERAD sec Dsk2p Rad23p Uba1p complex | KLMA 80204 misf G6 → KLMA 80204 misfolding | cytoplasm | - | - | -
KLMA_80204_degradation_misfolding_c | KLMA 80204 misfolding → KLMA 80204 subunit | cytoplasm | - | - | -
r_KLMA_80204_subunit_degradation | 421 ATP + 421 H2O + KLMA 80204 subunit → 421 H+ + 421 ADP + 421 phosphate + 23 L-glycine + 31 L-serine + 13 L-glutamate + 10 L-glutamine + 9 L-aspartate + 20 L-alanine + 18 L-asparagine + 7 L-arginine + 18 L-threonine + 5 L-cysteine + 4 L-tryptophan + 6 L-methionine + 33 L-leucine + 30 L-valine + 21 L-isoleucine + 25 L-lysine + 10 L-proline + 3 L-histidine + 28 L-phenylalanine + 11 L-tyrosine | cytoplasm | - | - | -
KLMA_80204_cycle_accumulation | KLMA_80204_misf → KLMA_80204_misf2 | endoplasmic reticulum | - | - | -